# Cardiolipin Biosynthesis CL(18:1(9Z)/18:2(9Z,12Z)/14:0/20:3(11Z,14Z,17Z)) (SMP0214774)

Organism: Homo sapiens
Category: Metabolite Pathway / Metabolic

## Reactions among these elements
1. Dihydroxyacetone phosphate + NADH => Glycerol 3-phosphate + NAD; enzyme: Glycerol-3-phosphate dehydrogenase [NAD(+)], cytoplasmic (GPD1)
2. Oleoyl-CoA + Glycerol 3-phosphate => Coenzyme A + LysoPA(18:1(9Z)/0:0); enzyme: Glycerol-3-phosphate acyltransferase (GPAM), glycerol-3-phosphate acyltransferase
3. LysoPA(18:1(9Z)/0:0) + Linoleoyl-CoA => PA(18:1(9Z)/18:2(9Z,12Z)) + Coenzyme A; enzyme: 1-Acyl-sn-glycerol-3-phosphate acyltransferase epsilon (AGPAT5)
4. Cytidine triphosphate + PA(18:1(9Z)/18:2(9Z,12Z)) => Pyrophosphate + CDP-DG(18:1(9Z)/18:2(9Z,12Z)); enzyme: Phosphatidate cytidylyltransferase 2 (CDS2)
5. CDP-DG(18:1(9Z)/18:2(9Z,12Z)) + Glycerol 3-phosphate => PGP(18:1(9Z)/18:2(9Z,12Z)) + Cytidine monophosphate; enzyme: CDP-diacylglycerol--glycerol-3-phosphate 3-phosphatidyltransferase, mitochondrial (PGS1)

## Proteins
Glycerol-3-phosphate dehydrogenase [NAD(+)], cytoplasmic (GPD1, P21695); 1-Acyl-sn-glycerol-3-phosphate acyltransferase epsilon (AGPAT5, Q9NUQ2); Phosphatidate cytidylyltransferase 2 (CDS2, O95674); CDP-diacylglycerol--glycerol-3-phosphate 3-phosphatidyltransferase, mitochondrial (PGS1, Q32NB8); Phosphatidylglycerophosphatase and protein-tyrosine phosphatase 1 (PTPMT1, Q8WUK0); Cardiolipin synthase (CRLS1, Q9UJA2); Glycerol-3-phosphate acyltransferase

## Genes in the diagram
GPAM

## Metabolites
CDP-DG(18:1(9Z)/18:2(9Z,12Z)); Coenzyme A; Cytidine monophosphate; Cytidine triphosphate; Dihydroxyacetone phosphate; Glycerol 3-phosphate; Hydrogen Ion; Linoleoyl-CoA; LysoPA(18:1(9Z)/0:0); NAD; NADH; Oleoyl-CoA; PA(18:1(9Z)/18:2(9Z,12Z)); PG(16:0/16:0); PGP(18:1(9Z)/18:2(9Z,12Z)); Phosphate; Pyrophosphate; Water

## Description
Cardiolipin (CL) is an important component of the inner mitochondrial membrane where it constitutes about 20% of the total lipid composition. It is essential for the optimal function of numerous enzymes that are involved in mitochondrial energy metabolism (Wikipedia). Cardiolipin biosynthesis occurs mainly in the mitochondria, but there also exists an alternative synthesis route for CDP-diacylglycerol that takes place in the endoplasmic reticulum. This second route may supplement this pathway. All membrane-localized enzymes are coloured dark green in the image. First, dihydroxyacetone phosphate (or glycerone phosphate) from glycolysis is used by the cytosolic enzyme glycerol-3-phosphate dehydrogenase [NAD(+)] to synthesize sn-glycerol 3-phosphate. Second, the mitochondrial outer membrane enzyme glycerol-3-phosphate acyltransferase esterifies an acyl-group to the sn-1 position of sn-glycerol 3-phosphate to form 1-acyl-sn-glycerol 3-phosphate (lysophosphatidic acid or LPA). Third, the enzyme 1-acyl-sn-glycerol-3-phosphate acyltransferase converts LPA into phosphatidic acid (PA or 1,2-diacyl-sn-glycerol 3-phosphate) by esterifying an acyl-group to the sn-2 position of the glycerol backbone. PA is then transferred to the inner mitochondrial membrane to continue cardiolipin synthesis. Fourth, magnesium-dependent phosphatidate cytidylyltransferase catalyzes the conversion of PA into CDP-diacylglycerol. Fifth, CDP-diacylglycerol--glycerol-3-phosphate 3-phosphatidyltransferase synthesizes phosphatidylglycerophosphate (PGP). Sixth, phosphatidylglycerophosphatase and protein-tyrosine phosphatase dephosphorylates PGP to form phosphatidylglycerol (PG). Last, cardiolipin synthase catalyzes the synthesis of cardiolipin by transferring a phosphatidyl group from a second CDP-diacylglycerol to PG. It requires a divalent metal cation cofactor.

## References
PMID 16678169, PMID 21173190, PMID 22409430, PMID 18238778, PMID 16460752, PMID 24549054, PMID 7772607, PMID 14702039, PMID 17974005